Fatty Acid Degradation in Sporobacter termitidis DSM 10068
Subsystem of EMBL GEMs Sporobacter termitidis DSM 10068, a genome-scale metabolic model of Sporobacter termitidis DSM 10068. It holds 3 reactions and 5 genes.
The model file names no subsystems; reactions are grouped by the subsystem or pathway that their identifiers have in BiGG, VMH, KEGG or MetaCyc, so a group may be only a fragment of its pathway.

- Crotonoyl-CoA + H+ + Nicotinamide adenine dinucleotide - reduced -> Butanoyl-CoA + Nicotinamide adenine dinucleotide in the cytosol. Acyl-CoA dehydrogenase (butanoyl-CoA) (EC 1.3.99.2), encoded by WP_073076058.1 or WP_073080508.1.
- H+ + Trans-Hex-2-enoyl-CoA + Nicotinamide adenine dinucleotide - reduced -> Hexanoyl-CoA (n-C6:0CoA) + Nicotinamide adenine dinucleotide in the cytosol. Acyl-CoA dehydrogenase (hexanoyl-CoA) (EC 1.3.1.44), encoded by WP_073076058.1 or WP_073080508.1.
- ATP + Coenzyme A + Tetradecanoate (n-C14:0) -> AMP + Diphosphate + Tetradecanoyl-CoA (n-C14:0CoA) in the cytosol. Fatty acid  CoA ligase  tetradecanoate, encoded by WP_073075787.1 or WP_073081367.1 or WP_084726562.1.

Genes: WP_073076058.1, WP_073080508.1, WP_073075787.1, WP_073081367.1, WP_084726562.1